scoGEM_before_transporter_addition (Sco-GEM): Vitamins and Cofactor Biosynthesis
Organism: Streptomyces coelicolor A3(2)
11 reactions and 7 genes.
The model file names no subsystems; reactions are grouped by the subsystem or pathway that their identifiers have in BiGG, VMH, KEGG or MetaCyc, so a group may be only a fragment of its pathway.

1. adenosylcobinamide-phosphate synthase (ADCPS1), EC 6.3.1.10
   adenosyl-cobyric acid + 1-Aminopropan-2-ol + ATP → Adenosyl cobinamide + ADP + H+ + Phosphate  (cytoplasm)
   Genes: SCO1847

2. adenosylcobinamide-phosphate synthase (ADCPS2), EC 6.3.1.10
   adenosyl-cobyric acid + D-1-Aminopropan-2-ol O-phosphate + ATP → Adenosyl cobinamide phosphate + ADP + H+ + Phosphate  (cytoplasm)
   Genes: SCO1847

3. cobalt-precorrin-8X methylmutase (CPC8MM), EC 5.4.99.60
   cobalt-precorrin 8 ⇌ Cobyrinic acid  (cytoplasm)
   Genes: SCO3282

4. Cob(II)yrinate a,c-diamide synthase (glutamine-hydrolysing) (CYRDAS), EC 6.3.5.11
   2 ATP + Cobyrinic acid + 2 L-Glutamine + H2O → 2 ADP + Cob(II)yrinate a,c diamide + 2 L-Glutamate + H+ + Diphosphate  (cytoplasm)
   Genes: SCO1852

5. cob(II)yrinic acid a,c-diamide reductase (CYRDAR)
   2 Cob(II)yrinate a,c diamide + NADH → 2 Cob(I)yrinate a,c diamide + H+ + NAD+  (cytoplasm)

6. 1,4-dihydroxy-6-naphthoate synthase (DHNAS)
   Cyclic de-hypoxanthine futalosine → 1,4-Dihydroxy-6-naphthoate + D-Glyceraldehyde  (cytoplasm)
   Genes: SCO4326

7. futalosine hydrolase (FUTH), EC 3.2.2.26
   futalosine + H2O → de-Hypoxanthine futalosine + Hypoxanthine  (cytoplasm)
   Genes: SCO4327

8. hydroxymethylpyrimidine kinase (CTP) (HMPK2), EC 2.7.1.49
   4-Amino-5-hydroxymethyl-2-methylpyrimidine + CTP → 4-Amino-2-methyl-5-phosphomethylpyrimidine + CDP + H+  (cytoplasm)
   Genes: SCO5563

9. hydroxymethylpyrimidine kinase (UTP) (HMPK3), EC 2.7.1.49
   4-Amino-5-hydroxymethyl-2-methylpyrimidine + UTP → 4-Amino-2-methyl-5-phosphomethylpyrimidine + H+ + UDP  (cytoplasm)
   Genes: SCO5563

10. hydroxymethylpyrimidine kinase (GTP) (HMPK4), EC 2.7.1.49
   4-Amino-5-hydroxymethyl-2-methylpyrimidine + GTP → 4-Amino-2-methyl-5-phosphomethylpyrimidine + GDP + H+  (cytoplasm)
   Genes: SCO5563

11. sirohydrochlorin cobaltochelatase (SHCHCC), EC 4.99.1.3
   Co2+ + dihydrosirohydrochlorin → cobalt-precorrin 2 + 3 H+  (cytoplasm)
   Genes: SCO1858